One subsystem of L_lactis_NZ9000 (DriesClose/Validation-PaRMMoSaHN), a genome-scale metabolic model of an organism or community that the file does not name: 9 reactions and 3 genes.

1. ATP:L-glutamate 5-phosphotransferase, EC 2.7.2.11
   ATP + L-Glutamate <=> ADP + L-Glutamyl 5-phosphate  (cytosol)
   Genes: KDHFCO_04635

2. L-glutamate-5-semialdehyde:NADP+ 5-oxidoreductase (phosphorylating), EC 1.2.1.41
   H+ + NADPH + L-Glutamyl 5-phosphate => Phosphate + NADP + L-Glutamate5-semialdehyde  (cytosol)
   Genes: KDHFCO_04640

3. L-glutamate 5-semialdehyde dehydratase (spontaneous)
   L-Glutamate5-semialdehyde => H2O + H+ + 1-Pyrroline-5-carboxylate  (cytosol)

4. L-Proline:NAD+ 5-oxidoreductase, EC 1.5.1.2
   2 H+ + NADH + 1-Pyrroline-5-carboxylate => NAD + L-Proline  (cytosol)
   Genes: KDHFCO_10730

5. proline oxidase, EC 1.5.1.2
   L-Proline + Ubiquinone-8 => H+ + 1-Pyrroline-5-carboxylate + Ubiquinol-8  (cytosol)
   Genes: KDHFCO_10730

6. L-Proline:NADP+ 5-oxidoreductase, EC 1.5.1.2
   2 H+ + NADPH + 1-Pyrroline-5-carboxylate => NADP + L-Proline  (cytosol)
   Genes: KDHFCO_10730

7. trans-4-Hydroxy-L-proline:NAD+ 5-oxidoreductase, EC 1.5.1.2
   NAD + trans-4-Hydroxy-L-proline => 2 H+ + NADH + 3-Hydroxy-L-1-pyrroline-5-carboxylate  (cytosol)
   Genes: KDHFCO_10730

8. trans-4-Hydroxy-L-proline:NADP+ 5-oxidoreductase, EC 1.5.1.2
   NADP + trans-4-Hydroxy-L-proline => 2 H+ + NADPH + 3-Hydroxy-L-1-pyrroline-5-carboxylate  (cytosol)
   Genes: KDHFCO_10730

9. (S)-4-Amino-5-oxopentanoate:NADP+ 5-oxidoreductase, EC 1.2.1.41
   NADPH + L-Glutamyl 1-phosphate => Phosphate + NADP + L-Glutamate1-semialdehyde  (cytosol)
   Genes: KDHFCO_04640

Genes: KDHFCO_04635, KDHFCO_10730, KDHFCO_04640

Subsystem: L-proline biosynthesis I